photorespiration II in an organism or community that the file does not name
Subsystem of R_gnavus (DriesClose/Validation-PaRMMoSaHN), a genome-scale metabolic model of an organism or community that the file does not name. It holds 8 reactions and 5 genes.

reaction | equation | compartment | EC | gene rule | PMID
rxn00512_c0: Glycolate:NAD+ oxidoreductase | NAD + Glycolate => H+ + Glyoxalate + NADH | cytosol | 1.1.1.26 | BPNJPA_06635 or BPNJPA_10675 | -
rxn01011_c0: D-Glycerate:NAD+ 2-oxidoreductase | NAD + Glycerate <=> H+ + NADH + Hydroxypyruvate | cytosol | 1.1.1.26 | BPNJPA_06635 or BPNJPA_10675 | -
rxn08647_c0: ATP:(R)-glycerate 2-phosphotransferase | ATP + Glycerate => H+ + ADP + 2-Phospho-D-glycerate | cytosol | 2.7.1.165 | BPNJPA_07900 | -
rxn01106_c0: 2-Phospho-D-glycerate 2,3-phosphomutase | 2-Phospho-D-glycerate <=> 3-Phosphoglycerate | cytosol | 5.4.2.12 | BPNJPA_06155 | -
rxn08655_c0: Glycolate oxidase | Glycolate + Ubiquinone-8 => Glyoxalate + Ubiquinol-8 | cytosol | 1.1.99.14 | - | -
rxn11933_c0: Glycolate:(FAD) 2-oxidoreductase | H+ + FAD + Glycolate => Glyoxalate + FADH2 | cytosol | 1.1.99.14 | - | -
rxn00692_c0: 5,10-Methylenetetrahydrofolate:glycine hydroxymethyltransferase | H2O + Glycine + 5-10-Methylenetetrahydrofolate <=> L-Serine + Tetrahydrofolate | cytosol | 2.1.2.1 | BPNJPA_09580 | -
rxn15964_c0: 5,10-methylenetetrahydromethanopterin:glycine hydroxymethyltransferase | L-Serine + H4MPT => H2O + Glycine + 5,10-Methylenetetrahydromethanopterin | cytosol | 2.1.2.1 | BPNJPA_09580 | -

Genes: BPNJPA_06635, BPNJPA_10675, BPNJPA_09580, BPNJPA_06155, BPNJPA_07900